# Porphyrin metabolism - Mycobacterium tuberculosis Haarlem/NITR202
KEGG pathway mtuh00860
Organism: Mycobacterium tuberculosis Haarlem/NITR202 (Prokaryotes > Bacteria > Actinomycetota > Mycobacterium)
Derived from the reference map by orthology, which does not show that the pathway is active here.
Class: Metabolism > Metabolism of cofactors and vitamins

[Cobalamin biosynthesis, aerobic, uroporphyrinogen III => precorrin 2 => cobyrinate a,c-diamide (module M00925, partly present)]
(1) Uroporphyrinogen III => Precorrin 2. 2 S-Adenosyl-L-methionine + Uroporphyrinogen III <=> 2 S-Adenosyl-L-homocysteine + Precorrin 2 (R03194, EC 2.1.1.107). Catalysed by uroporphyrin-III C-methyltransferase / precorrin-2 dehydrogenase / sirohydrochlorin ferrochelatase: I917_19890; uroporphyrinogen III methyltransferase / synthase: I917_03685.
(2) Precorrin 2 => Precorrin 3A. S-Adenosyl-L-methionine + Precorrin 2 <=> S-Adenosyl-L-homocysteine + Precorrin 3A + H+ (R03948, EC 2.1.1.130). Catalysed by precorrin-2 C20-methyltransferase / precorrin-3B C17-methyltransferase: I917_14560.
(3) Precorrin 3A => Precorrin 3B. Precorrin 3A + Oxygen + NADH + H+ <=> Precorrin 3B + NAD+ + H2O (R05217, EC 1.14.13.83). Catalysed by precorrin-3B synthase: I917_14550.
(4) Precorrin 3B => Precorrin 4. S-Adenosyl-L-methionine + Precorrin 3B <=> S-Adenosyl-L-homocysteine + Precorrin 4 (R05180, EC 2.1.1.131). Catalysed by precorrin-2 C20-methyltransferase / precorrin-3B C17-methyltransferase: I917_14560.
(5) Precorrin 4 => Precorrin 5. S-Adenosyl-L-methionine + Precorrin 4 <=> S-Adenosyl-L-homocysteine + Precorrin 5 (R05181, EC 2.1.1.133). Catalysed by precorrin-4/cobalt-precorrin-4 C11-methyltransferase: I917_14595.
(6) Precorrin 5 => Precorrin 6X. Reaction R05219. No gene is listed for this step.
(7) Precorrin 6X => Precorrin 6Y. Reaction R05150. No gene is listed for this step.
(8) Precorrin 6Y => Precorrin 8X. 2 S-Adenosyl-L-methionine + Precorrin 6Y <=> 2 S-Adenosyl-L-homocysteine + Precorrin 8X + CO2 (R05149, EC 2.1.1.132). Catalysed by precorrin-6B C5,15-methyltransferase / cobalt-precorrin-6B C5,C15-methyltransferase: I917_14600.
(9) Precorrin 8X <=> Hydrogenobyrinate (R05177, EC 5.4.99.61). Catalysed by precorrin-8X/cobalt-precorrin-8 methylmutase: cobH (I917_14555).
(10) Hydrogenobyrinate => Hydrogenobyrinate a,c diamide. Hydrogenobyrinate + 2 L-Glutamine + 2 ATP + 2 H2O <=> Hydrogenobyrinate a,c diamide + 2 Orthophosphate + 2 L-Glutamate + 2 ADP (R05224, EC 6.3.5.9). Catalysed by cobyrinic acid a,c-diamide synthase: I917_19895.
(11) Hydrogenobyrinate a,c diamide => Cob(II)yrinate a,c diamide. Reaction R05227. No gene is listed for this step.

[Cobalamin biosynthesis, cobyrinate a,c-diamide => cobalamin (module M00122, partly present)]
(1) Cob(II)yrinate a,c diamide => Adenosyl cobyrinate a,c diamide. 2 ATP + 2 Cob(II)yrinate a,c diamide + [Reduced NADPH---hemoprotein reductase] <=> 2 Triphosphate + 2 Adenosyl cobyrinate a,c diamide + [Oxidized NADPH---hemoprotein reductase] (R12184, EC 2.5.1.17). Catalysed by cob(I)alamin adenosyltransferase: I917_09345; cob(I)alamin adenosyltransferase: I917_19905.
(2) Adenosyl cobyrinate a,c diamide => Adenosyl cobyrinate hexaamide. Reaction R05225. No gene is listed for this step.
(3) Adenosyl cobyrinate hexaamide => Adenosyl cobinamide. ATP + Adenosyl cobyrinate hexaamide + (R)-1-Aminopropan-2-ol <=> ADP + Orthophosphate + Adenosyl cobinamide (R07302, EC 6.3.1.10). Catalysed by adenosylcobinamide-phosphate synthase: I917_15750.
(4) Adenosyl cobinamide => Adenosyl cobinamide phosphate. Reaction R05221 or R06558. No gene is listed for this step.
* Alternative to steps 3-4: Adenosyl cobyrinate hexaamide => Adenosyl cobinamide phosphate. Adenosyl cobyrinate hexaamide + D-1-Aminopropan-2-ol O-phosphate + ATP <=> Adenosyl cobinamide phosphate + ADP + Orthophosphate (R06529, EC 6.3.1.10). Catalysed by adenosylcobinamide-phosphate synthase: I917_15750.
(5) Adenosyl cobinamide phosphate => Adenosine-GDP-cobinamide. Reaction R05222. No gene is listed for this step.
(6) New starting compound: Dimethylbenzimidazole => N1-(5-Phospho-alpha-D-ribosyl)-5,6-dimethylbenzimidazole. Nicotinate D-ribonucleotide + Dimethylbenzimidazole <=> Nicotinate + N1-(5-Phospho-alpha-D-ribosyl)-5,6-dimethylbenzimidazole + H+ (R04148, EC 2.4.2.21). Catalysed by nicotinate-nucleotide--dimethylbenzimidazole phosphoribosyltransferase: cobT (I917_15495).
(7) N1-(5-Phospho-alpha-D-ribosyl)-5,6-dimethylbenzimidazole => alpha-Ribazole. N1-(5-Phospho-alpha-D-ribosyl)-5,6-dimethylbenzimidazole + H2O <=> alpha-Ribazole + Orthophosphate (R04594, EC 3.1.3.73). Catalysed by ribonuclease H / adenosylcobalamin/alpha-ribazole phosphatase: I917_15680.
(8) Adenosine-GDP-cobinamide + alpha-Ribazole => Cobamide coenzyme. Cobamide coenzyme + GMP <=> Adenosine-GDP-cobinamide + alpha-Ribazole (R05223, EC 2.7.8.26). Catalysed by adenosylcobinamide-GDP ribazoletransferase: cobS (I917_15500).

[Siroheme biosynthesis, glutamyl-tRNA => siroheme (module M00846, partly present)]
(1) L-Glutamyl-tRNA(Glu) => (S)-4-Amino-5-oxopentanoate. Reaction R04109. No gene is listed for this step.
(2) (S)-4-Amino-5-oxopentanoate => 5-Aminolevulinate. Reaction R02272. No gene is listed for this step.
(3) 5-Aminolevulinate => Porphobilinogen. 2 5-Aminolevulinate <=> Porphobilinogen + 2 H2O (R00036, EC 4.2.1.24). Catalysed by porphobilinogen synthase: I917_03690.
(4) Porphobilinogen => Hydroxymethylbilane. 4 Porphobilinogen + H2O <=> Hydroxymethylbilane + 4 Ammonia (R00084, EC 2.5.1.61). Catalysed by hydroxymethylbilane synthase: hemC (I917_03680).
(5) Hydroxymethylbilane => Uroporphyrinogen III. Hydroxymethylbilane <=> Uroporphyrinogen III + H2O (R03165, EC 4.2.1.75). Catalysed by uroporphyrinogen III methyltransferase / synthase: I917_03685.
(6) Uroporphyrinogen III => Precorrin 2. Reaction R03194 (I917_19890, I917_03685), as in step 1 of module M00925.
(7) Precorrin 2 => Sirohydrochlorin. Precorrin 2 + NAD+ <=> Sirohydrochlorin + NADH + H+ (R03947, EC 1.3.1.76). Catalysed by uroporphyrin-III C-methyltransferase / precorrin-2 dehydrogenase / sirohydrochlorin ferrochelatase: I917_19890.
(8) Sirohydrochlorin => Siroheme. Siroheme + 2 H+ <=> Fe2+ + Sirohydrochlorin (R02864, EC 4.99.1.4). Catalysed by uroporphyrin-III C-methyltransferase / precorrin-2 dehydrogenase / sirohydrochlorin ferrochelatase: I917_19890.

[Heme biosynthesis, plants and bacteria, glutamate => heme (module M00121, partly present)]
(1) L-Glutamate => L-Glutamyl-tRNA(Glu). tRNA(Glu) + L-Glutamate + ATP <=> L-Glutamyl-tRNA(Glu) + Diphosphate + AMP (R05578, EC 6.1.1.17). Catalysed by glutamyl-tRNA synthetase: gltX (I917_21005).
(2) L-Glutamyl-tRNA(Glu) => (S)-4-Amino-5-oxopentanoate. Reaction R04109. No gene is listed for this step.
(3) (S)-4-Amino-5-oxopentanoate => 5-Aminolevulinate. Reaction R02272. No gene is listed for this step.
(4) 5-Aminolevulinate => Porphobilinogen. Reaction R00036 (I917_03690), as in step 3 of module M00846.
(5) Porphobilinogen => Hydroxymethylbilane. Reaction R00084 (hemC), as in step 4 of module M00846.
(6) Hydroxymethylbilane => Uroporphyrinogen III. Reaction R03165 (I917_03685), as in step 5 of module M00846.
(7) Uroporphyrinogen III => Coproporphyrinogen III. Reaction R03197. No gene is listed for this step.
(8) Coproporphyrinogen III => Protoporphyrinogen IX. Reaction R03220 or R06895. No gene is listed for this step.
(9) Protoporphyrinogen IX => Protoporphyrin. Protoporphyrinogen IX + 3 Oxygen <=> Protoporphyrin + 3 Hydrogen peroxide (R03222, EC 1.3.3.4). Catalysed by protoporphyrinogen/coproporphyrinogen III oxidase: I917_18800.
(10) Protoporphyrin => Heme. Reaction R00310. No gene is listed for this step.

[Heme biosynthesis, bacteria, glutamyl-tRNA => coproporphyrin III => heme (module M00926, partly present)]
(1) L-Glutamyl-tRNA(Glu) => (S)-4-Amino-5-oxopentanoate. Reaction R04109. No gene is listed for this step.
(2) (S)-4-Amino-5-oxopentanoate => 5-Aminolevulinate. Reaction R02272. No gene is listed for this step.
(3) 5-Aminolevulinate => Porphobilinogen. Reaction R00036 (I917_03690), as in step 3 of module M00846.
(4) Porphobilinogen => Hydroxymethylbilane. Reaction R00084 (hemC), as in step 4 of module M00846.
(5) Hydroxymethylbilane => Uroporphyrinogen III. Reaction R03165 (I917_03685), as in step 5 of module M00846.
(6) Uroporphyrinogen III => Coproporphyrinogen III. Reaction R03197. No gene is listed for this step.
(7) Coproporphyrinogen III => Coproporphyrin III. Coproporphyrinogen III + 3 Oxygen <=> Coproporphyrin III + 3 Hydrogen peroxide (R04178, EC 1.3.3.15). Catalysed by protoporphyrinogen/coproporphyrinogen III oxidase: I917_18800.
(8) Coproporphyrin III => Fe-coproporphyrin III. Reaction R11329. No gene is listed for this step.
(9) Fe-coproporphyrin III => Heme. Fe-coproporphyrin III + 2 Hydrogen peroxide <=> Heme + 2 CO2 + 4 H2O (R11522, EC 1.3.98.5). Catalysed by hydrogen peroxide-dependent heme synthase: I917_18795.

[Further reactions]
* Cobalt-sirohydrochlorin => Cobalt-factor III. Cobalt-sirohydrochlorin + S-Adenosyl-L-methionine <=> Cobalt-factor III + S-Adenosyl-L-homocysteine (R05808, EC 2.1.1.151). Catalysed by precorrin-2 C20-methyltransferase / precorrin-3B C17-methyltransferase: I917_14560.
* Cobalt-precorrin 4 => Cobalt-precorrin 5A. Cobalt-precorrin 4 + S-Adenosyl-L-methionine <=> Cobalt-precorrin 5A + S-Adenosyl-L-homocysteine (R05810, EC 2.1.1.271). Catalysed by precorrin-4/cobalt-precorrin-4 C11-methyltransferase: I917_14595.
* Cobalt-dihydro-precorrin 6 => Cobalt-precorrin 7. Cobalt-dihydro-precorrin 6 + S-Adenosyl-L-methionine <=> Cobalt-precorrin 7 + S-Adenosyl-L-homocysteine + CO2 (R07774, EC 2.1.1.196). Catalysed by precorrin-6B C5,15-methyltransferase / cobalt-precorrin-6B C5,C15-methyltransferase: I917_14600.
* Cobalt-precorrin 7 => Cobalt-precorrin 8. Cobalt-precorrin 7 + S-Adenosyl-L-methionine <=> Cobalt-precorrin 8 + S-Adenosyl-L-homocysteine (R07775, EC 2.1.1.289). Catalysed by precorrin-6B C5,15-methyltransferase / cobalt-precorrin-6B C5,C15-methyltransferase: I917_14600.
* Cobalt-precorrin 8 <=> Cobyrinate (R05814, EC 5.4.99.60). Catalysed by precorrin-8X/cobalt-precorrin-8 methylmutase: cobH.
* Cobyrinate => Cob(II)yrinate a,c diamide. Cobyrinate + 2 L-Glutamine + 2 ATP + 2 H2O <=> Cob(II)yrinate a,c diamide + 2 L-Glutamate + 2 ADP + 2 Orthophosphate (R05815, EC 6.3.5.11). Catalysed by cobyrinic acid a,c-diamide synthase: I917_19895.
* Cob(I)yrinate a,c diamide => Adenosyl cobyrinate a,c diamide. Cob(I)yrinate a,c diamide + ATP <=> Adenosyl cobyrinate a,c diamide + Triphosphate (R05220, EC 2.5.1.17). Catalysed by cob(I)alamin adenosyltransferase: I917_09345; cob(I)alamin adenosyltransferase: I917_19905.
* Protoporphyrin => Magnesium protoporphyrin. ATP + Protoporphyrin + Magnesium cation + H2O <=> ADP + Orthophosphate + Magnesium protoporphyrin + 2 H+ (R03877, EC 6.6.1.1). Catalysed by magnesium chelatase subunit D: I917_19910; magnesium chelatase subunit I: I917_06755.
* Fe2+ => Fe3+. Oxygen + 4 Fe2+ + 4 H+ <=> 4 Fe3+ + 2 H2O (R00078, EC 1.16.3.1). Catalysed by bacterioferritin: I917_13315; bacterioferritin B: I917_27000; multicopper oxidase: I917_05950.
* Biliverdin => Bilirubin. Bilirubin + Oxidised coenzyme F420-(gamma-Glu)n <=> Biliverdin + Reduced coenzyme F420-(gamma-Glu)n (R12481, EC 1.3.98.-). Catalysed by F420H(2)-dependent biliverdin reductase: I917_14610.
* Heme => Heme O. Heme + H2O + trans,trans-Farnesyl diphosphate <=> Heme O + Diphosphate (R07411, EC 2.5.1.141). Catalysed by heme o synthase: I917_10315.
* Heme O => Heme A. Heme O + H2O + 2 Acceptor <=> Heme A + 2 Reduced acceptor (R07412, EC 1.17.99.9). Catalysed by heme a synthase: I917_10355.
* Cob(I)alamin => Cobamide coenzyme. ATP + Cob(I)alamin <=> Triphosphate + Cobamide coenzyme (R01492, EC 2.5.1.17). Catalysed by cob(I)alamin adenosyltransferase: I917_09345; cob(I)alamin adenosyltransferase: I917_19905.
* Cobinamide => Adenosyl cobinamide. ATP + Cobinamide <=> Triphosphate + Adenosyl cobinamide (R07268, EC 2.5.1.17). Catalysed by cob(I)alamin adenosyltransferase: I917_09345; cob(I)alamin adenosyltransferase: I917_19905.
